# Biosynthesis of secondary metabolites - Streptomyces sp. RPA4-5 (part 3 of 3)
KEGG pathway srpa01110
Organism: Streptomyces sp. RPA4-5 (Prokaryotes > Bacteria > Actinomycetota > Streptomyces)
Genes are placed on KEGG's reference pathway by orthology. The organism may not use every step.
Only part of this genome's gene assignments is listed here.

Further reactions
  L-Glutamate 5-semialdehyde <=> L-Glutamyl 5-phosphate. L-Glutamate 5-semialdehyde + Orthophosphate + NADP+ <=> L-Glutamyl 5-phosphate + NADPH + H+ (R03313, EC 1.2.1.41). Catalysed by glutamate-5-semialdehyde dehydrogenase: HEP86_14395.
  N-Acetyl-L-glutamate 5-semialdehyde <=> N-Acetyl-L-glutamate 5-phosphate. N-Acetyl-L-glutamate 5-semialdehyde + Orthophosphate + NADP+ <=> N-Acetyl-L-glutamate 5-phosphate + NADPH + H+ (R03443, EC 1.2.1.38). Catalysed by N-acetyl-gamma-glutamyl-phosphate reductase: HEP86_08790.
  N-Methylputrescine <=> 1-Methylpyrrolinium. N-Methylputrescine + Oxygen + H+ <=> 1-Methylpyrrolinium + Hydrogen peroxide + Ammonia (R04027, EC 1.4.3.21). Catalysed by primary-amine oxidase: HEP86_31110.
  sn-Glycerol 3-phosphate <=> Glycerone phosphate. sn-Glycerol 3-phosphate + NAD+ <=> Glycerone phosphate + NADH + H+ (R00842, EC 1.1.1.94). Catalysed by glycerol-3-phosphate dehydrogenase (NAD(P)+): HEP86_28720.
  sn-Glycerol 3-phosphate <=> Glycerone phosphate. sn-Glycerol 3-phosphate + NADP+ <=> Glycerone phosphate + NADPH + H+ (R00844, EC 1.1.1.94). Catalysed by glycerol-3-phosphate dehydrogenase (NAD(P)+): HEP86_28720.
  sn-Glycerol 3-phosphate <=> Glycerone phosphate. sn-Glycerol 3-phosphate + FAD <=> Glycerone phosphate + FADH2 (R00848, EC 1.1.5.3). Catalysed by glycerol-3-phosphate dehydrogenase: HEP86_09290, HEP86_17910.
  D-Ribulose 5-phosphate <=> D-Xylulose 5-phosphate (R01529, EC 5.1.3.1). Catalysed by ribulose-phosphate 3-epimerase: rpe (HEP86_08175).
  2-Polyprenyl-6-methoxy-1,4-benzoquinone <=> 2-Polyprenyl-3-methyl-6-methoxy-1,4-benzoquinone. 2-Polyprenyl-6-methoxy-1,4-benzoquinone + S-Adenosyl-L-methionine <=> 2-Polyprenyl-3-methyl-6-methoxy-1,4-benzoquinone + S-Adenosyl-L-homocysteine (R08774). Catalysed by demethylmenaquinone methyltransferase / 2-methoxy-6-polyprenyl-1,4-benzoquinol methylase: HEP86_18635.
  D-Fructose 6-phosphate <=> D-Fructose 1,6-bisphosphate. ATP + D-Fructose 6-phosphate <=> ADP + D-Fructose 1,6-bisphosphate (R00756, EC 2.7.1.11). Catalysed by ATP-dependent phosphofructokinase / diphosphate-dependent phosphofructokinase: HEP86_11800, HEP86_27890, HEP86_37610.
  D-Fructose 1,6-bisphosphate <=> Glycerone phosphate + D-Glyceraldehyde 3-phosphate (R01068, EC 4.1.2.13). Catalysed by fructose-bisphosphate aldolase, class II: fbaA (HEP86_19620), HEP86_33495.
  D-Glyceraldehyde 3-phosphate <=> Glycerone phosphate (R01015, EC 5.3.1.1). Catalysed by triosephosphate isomerase (TIM): HEP86_10905.
  D-Glyceraldehyde 3-phosphate <=> 3-Phospho-D-glyceroyl phosphate. D-Glyceraldehyde 3-phosphate + Orthophosphate + NAD+ <=> 3-Phospho-D-glyceroyl phosphate + NADH + H+ (R01061, EC 1.2.1.12). Catalysed by glyceraldehyde 3-phosphate dehydrogenase (phosphorylating): gap (HEP86_10915), HEP86_30425.
  D-Glyceraldehyde 3-phosphate + D-Fructose 6-phosphate <=> D-Erythrose 4-phosphate + D-Xylulose 5-phosphate. D-Fructose 6-phosphate + D-Glyceraldehyde 3-phosphate <=> D-Erythrose 4-phosphate + D-Xylulose 5-phosphate (R01067, EC 2.2.1.1). Catalysed by transketolase: HEP86_10860, HEP86_33910.
  D-Glyceraldehyde 3-phosphate + Sedoheptulose 7-phosphate <=> D-Xylulose 5-phosphate + D-Ribose 5-phosphate. Sedoheptulose 7-phosphate + D-Glyceraldehyde 3-phosphate <=> D-Ribose 5-phosphate + D-Xylulose 5-phosphate (R01641, EC 2.2.1.1). Catalysed by transketolase: HEP86_10860, HEP86_33910.
  D-Ribose 5-phosphate <=> 5-Phospho-alpha-D-ribose 1-diphosphate. ATP + D-Ribose 5-phosphate <=> AMP + 5-Phospho-alpha-D-ribose 1-diphosphate (R01049, EC 2.7.6.1). Catalysed by ribose-phosphate pyrophosphokinase: HEP86_16915.
  D-Ribose 5-phosphate <=> D-Ribulose 5-phosphate (R01056, EC 5.3.1.6). Catalysed by ribose 5-phosphate isomerase B: HEP86_14590.
  D-Glyceraldehyde 3-phosphate + Sedoheptulose 7-phosphate <=> D-Erythrose 4-phosphate + D-Fructose 6-phosphate. Sedoheptulose 7-phosphate + D-Glyceraldehyde 3-phosphate <=> D-Erythrose 4-phosphate + D-Fructose 6-phosphate (R08575, EC 2.2.1.2). Catalysed by transaldolase: tal (HEP86_10865).
  D-Fructose 6-phosphate <=> D-Fructose 1,6-bisphosphate. D-Fructose 1,6-bisphosphate + H2O <=> D-Fructose 6-phosphate + Orthophosphate (R00762, EC 3.1.3.11). Catalysed by fructose-1,6-bisphosphatase II: glpX (HEP86_26235).
  D-Fructose 6-phosphate <=> D-Fructose 1,6-bisphosphate. Diphosphate + D-Fructose 6-phosphate <=> Orthophosphate + D-Fructose 1,6-bisphosphate (R00764, EC 2.7.1.90). Catalysed by ATP-dependent phosphofructokinase / diphosphate-dependent phosphofructokinase: HEP86_11800, HEP86_27890, HEP86_37610.
  NDP-2-amino-4-oxo-2,6-dideoxy-D-galactose <=> NDP-2-amino-2,6-dideoxy-D-galactose (R11433). Catalysed by NDP-hexose 4-ketoreductase: HEP86_26725.
  L-2-Aminoadipate <=> 2-Oxoadipate. L-2-Aminoadipate + 2-Oxoglutarate <=> 2-Oxoadipate + L-Glutamate (R01939, EC 2.6.1.39). Catalysed by 2-aminoadipate transaminase: HEP86_17585.
  2-Oxoadipate <=> Glutaryl-CoA. 2-Oxoadipate + CoA + NAD+ <=> Glutaryl-CoA + CO2 + NADH + H+ (R01933, EC 1.2.1.-). Catalysed by dihydrolipoyl dehydrogenase: lpdA.
  Glutaryl-CoA <=> Crotonoyl-CoA. Glutaryl-CoA + Electron-transferring flavoprotein <=> Crotonoyl-CoA + Reduced electron-transferring flavoprotein + CO2 (R02488, EC 1.3.8.6). Catalysed by glutaryl-CoA dehydrogenase: HEP86_09885.
  Deacetylcephalosporin C <=> Cephalosporin C. Cephalosporin C + H2O <=> Deacetylcephalosporin C + Acetate (R03062, EC 3.1.1.41). Catalysed by cephalosporin-C deacetylase: HEP86_34560.
  Cephalosporin C <=> (7R)-7-(5-Carboxy-5-oxopentanoyl)aminocephalosporinate. Cephalosporin C + H2O + Oxygen <=> (7R)-7-(5-Carboxy-5-oxopentanoyl)aminocephalosporinate + Ammonia + Hydrogen peroxide (R07400, EC 1.4.3.3). Catalysed by D-amino-acid oxidase: HEP86_33625.
  Indole <=> L-Tryptophan. L-Serine + Indole <=> L-Tryptophan + H2O (R00674, EC 4.2.1.20). Catalysed by tryptophan synthase alpha chain: HEP86_11340; tryptophan synthase beta chain: trpB.
  L-Arginine <=> Urea + L-Ornithine. L-Arginine + H2O <=> L-Ornithine + Urea (R00551, EC 3.5.3.1). Catalysed by arginase: HEP86_33080.
  L-Arginine <=> L-Citrulline. L-Arginine + H2O <=> L-Citrulline + Ammonia (R00552, EC 3.5.3.6). Catalysed by arginine deiminase: HEP86_30605.
  L-Arginine <=> Agmatine. L-Arginine <=> Agmatine + CO2 (R00566, EC 4.1.1.19). Catalysed by arginine decarboxylase: HEP86_03030; arginine decarboxylase: HEP86_38315.
  Agmatine <=> Putrescine. Agmatine + H2O <=> Putrescine + Urea (R01157, EC 3.5.3.11). Catalysed by agmatinase: speB (HEP86_03755).
  Agmatine <=> N-Carbamoylputrescine. Agmatine + H2O <=> N-Carbamoylputrescine + Ammonia (R01416, EC 3.5.3.12). Catalysed by agmatine deiminase: HEP86_28540, HEP86_38190.
  Propanoyl-CoA <=> (S)-Methylmalonyl-CoA. ATP + Propanoyl-CoA + HCO3- <=> ADP + Orthophosphate + (S)-Methylmalonyl-CoA (R01859, EC 6.4.1.3). Catalysed by acetyl-CoA/propionyl-CoA/long-chain acyl-CoA carboxylase, biotin carboxylase, biotin carboxyl carrier protein: HEP86_25625; propionyl-CoA/long-chain acyl-CoA carboxylase carboxyl transferase subunit: HEP86_25660; acyl-CoA carboxylase epsilon subunit: HEP86_25655.
  Prephenate <=> 3-(4-Hydroxyphenyl)pyruvate. Prephenate + NAD+ <=> 3-(4-Hydroxyphenyl)pyruvate + CO2 + NADH + H+ (R01728, EC 1.3.1.12). Catalysed by prephenate dehydrogenase: HEP86_09965.
  Isocitrate <=> Oxalosuccinate. Isocitrate + NADP+ <=> Oxalosuccinate + NADPH + H+ (R01899, EC 1.1.1.42). Catalysed by isocitrate dehydrogenase: HEP86_07640.
  Oxalosuccinate <=> 2-Oxoglutarate. Oxalosuccinate <=> 2-Oxoglutarate + CO2 (R00268, EC 1.1.1.42). Catalysed by isocitrate dehydrogenase: HEP86_07640.
  (S)-Malate <=> Fumarate. (S)-Malate <=> Fumarate + H2O (R01082, EC 4.2.1.2). Catalysed by fumarate hydratase, class I: HEP86_26220; fumarate hydratase, class II: HEP86_26200.
  alpha-D-Glucose 6-phosphate <=> beta-D-Glucose 6-phosphate (R02739, EC 5.3.1.9). Catalysed by glucose-6-phosphate isomerase: pgi (HEP86_10885).
  beta-D-Glucose 6-phosphate <=> D-Glucono-1,5-lactone 6-phosphate. beta-D-Glucose 6-phosphate + NADP+ <=> D-Glucono-1,5-lactone 6-phosphate + NADPH + H+ (R02736, EC 1.1.1.363, 1.1.1.49). Catalysed by glucose-6-phosphate 1-dehydrogenase: HEP86_10870.
  D-Glucono-1,5-lactone 6-phosphate <=> 6-Phospho-D-gluconate. D-Glucono-1,5-lactone 6-phosphate + H2O <=> 6-Phospho-D-gluconate (R02035, EC 3.1.1.31). Catalysed by 6-phosphogluconolactonase: pgl (HEP86_10880); 6-phosphogluconolactonase: HEP86_34160.
  6-Phospho-D-gluconate <=> D-Ribulose 5-phosphate. 6-Phospho-D-gluconate + NADP+ <=> D-Ribulose 5-phosphate + CO2 + NADPH + H+ (R01528, EC 1.1.1.44). Catalysed by 6-phosphogluconate dehydrogenase: gnd (HEP86_20660).
  6-Phospho-D-gluconate <=> D-Ribulose 5-phosphate. 6-Phospho-D-gluconate + NAD+ <=> D-Ribulose 5-phosphate + CO2 + NADH + H+ (R10221, EC 1.1.1.343). Catalysed by 6-phosphogluconate dehydrogenase: gnd.
  beta-D-Glucose 6-phosphate <=> D-Glucono-1,5-lactone 6-phosphate. beta-D-Glucose 6-phosphate + NAD+ <=> D-Glucono-1,5-lactone 6-phosphate + NADH + H+ (R10907, EC 1.1.1.363). Catalysed by glucose-6-phosphate 1-dehydrogenase: HEP86_10870.
  alpha-D-Glucose 6-phosphate <=> beta-D-Fructose 6-phosphate (R02740, EC 5.3.1.9). Catalysed by glucose-6-phosphate isomerase: pgi.
  alpha-D-Glucose 6-phosphate <=> D-Fructose 6-phosphate (R13199, EC 5.3.1.9). Catalysed by glucose-6-phosphate isomerase: pgi.
  D-Glucose 6-phosphate <=> D-Glucose. ATP + D-Glucose <=> ADP + D-Glucose 6-phosphate (R00299, EC 2.7.1.2). Catalysed by glucokinase: HEP86_07475, HEP86_11835, HEP86_24215, HEP86_32120.
  D-Gluconic acid <=> 6-Phospho-D-gluconate. ATP + D-Gluconic acid <=> ADP + 6-Phospho-D-gluconate (R01737, EC 2.7.1.12). Catalysed by gluconokinase: HEP86_25370.
  D-Glucose 6-phosphate <=> D-Fructose 6-phosphate (R00771, EC 5.3.1.9). Catalysed by glucose-6-phosphate isomerase: pgi.
  D-Glucose 6-phosphate <=> 1D-myo-Inositol 3-phosphate (R07324, EC 5.5.1.4). Catalysed by myo-inositol-1-phosphate synthase: HEP86_20770.
  1D-myo-Inositol 3-phosphate <=> myo-Inositol. 1D-myo-Inositol 3-phosphate + H2O <=> myo-Inositol + Orthophosphate (R01187, EC 3.1.3.25). Catalysed by myo-inositol-1(or 4)-monophosphatase: HEP86_02930, HEP86_30010, HEP86_31250, HEP86_34935.
  myo-Inositol <=> 2,4,6/3,5-Pentahydroxycyclohexanone. myo-Inositol + NAD+ <=> 2,4,6/3,5-Pentahydroxycyclohexanone + NADH + H+ (R01183, EC 1.1.1.18). Catalysed by myo-inositol 2-dehydrogenase / D-chiro-inositol 1-dehydrogenase: HEP86_15105, HEP86_15130.
  Starch <=> D-Glucose 1-phosphate. Starch + Orthophosphate <=> Amylose + D-Glucose 1-phosphate (R02111, EC 2.4.1.1). Catalysed by pullulanase: pulA (HEP86_12385).
  Starch <=> Maltose + Dextrin. Starch <=> Dextrin + Maltose (R02112, EC 3.2.1.1). Catalysed by alpha-amylase: HEP86_34710; maltose alpha-D-glucosyltransferase / alpha-amylase: treS (HEP86_27950).
  Maltodextrin <=> Maltose. Maltodextrin + H2O <=> Maltose (R11262, EC 3.2.1.1). Catalysed by alpha-amylase: HEP86_34710; maltose alpha-D-glucosyltransferase / alpha-amylase: treS.
  O-Succinyl-L-homoserine <=> Succinate + L-Cystathionine. O-Succinyl-L-homoserine + L-Cysteine <=> L-Cystathionine + Succinate (R03260, EC 2.5.1.48). Catalysed by cystathionine gamma-synthase: HEP86_05135, HEP86_25820.
  Succinate <=> Succinyl-CoA. ATP + Succinate + CoA <=> ADP + Orthophosphate + Succinyl-CoA (R00405, EC 6.2.1.5). Catalysed by succinyl-CoA synthetase alpha subunit: sucD (HEP86_24965); succinyl-CoA synthetase beta subunit: sucC (HEP86_24960).
  Succinate <=> Fumarate. Quinone + Succinate <=> Hydroquinone + Fumarate (R02164, EC 1.3.5.1). Catalysed by succinate dehydrogenase flavoprotein subunit: HEP86_11405, HEP86_25310, HEP86_26375; succinate dehydrogenase iron-sulfur subunit: HEP86_11410, HEP86_25305, HEP86_26370; succinate dehydrogenase cytochrome b subunit: HEP86_11400, sdhC (HEP86_25320); succinate dehydrogenase membrane anchor subunit: HEP86_25315.
  L-Threonine <=> Glycine. L-Threonine <=> Glycine + Acetaldehyde (R00751, EC 4.1.2.48). Catalysed by threonine aldolase: HEP86_07560, HEP86_07865.
  L-Threonine <=> 2-Oxobutanoate. L-Threonine <=> 2-Oxobutanoate + Ammonia (R00996, EC 4.3.1.19). Catalysed by threonine dehydratase: HEP86_25840.
  gamma-Carotene <=> Chlorobactene. gamma-Carotene + 2 Acceptor <=> Chlorobactene + 2 Reduced acceptor (R07541, EC 1.3.99.39). Catalysed by carotenoid phi-ring synthase / carotenoid chi-ring synthase: HEP86_38600.
  Penicillin <=> 6-Aminopenicillanate. Penicillin + H2O <=> Carboxylate + 6-Aminopenicillanate (R02170, EC 3.5.1.11). Catalysed by penicillin G amidase: HEP86_17290, HEP86_39250.
  Penicillin <=> Penicilloic acid. Penicillin + H2O <=> Penicilloic acid (R06363, EC 3.5.2.6). Catalysed by beta-lactamase class A: bla (HEP86_31195), HEP86_31205.
  Fe-coproporphyrin III <=> Coproporphyrin III. Fe-coproporphyrin III + 2 H+ <=> Coproporphyrin III + Fe2+ (R11329, EC 4.99.1.9). Catalysed by protoporphyrin/coproporphyrin ferrochelatase: HEP86_30005.
  Aminofructose 6-phosphate <=> Iminoerythrose 4-phosphate. Aminofructose 6-phosphate + D-Ribose 5-phosphate <=> Iminoerythrose 4-phosphate + Sedoheptulose 7-phosphate (R06590, EC 2.2.1.1). Catalysed by transketolase: HEP86_10860, HEP86_33910.
  Cadaverine <=> 5-Aminopentanal. Cadaverine + H2O + Oxygen <=> 5-Aminopentanal + Ammonia + Hydrogen peroxide (R06740, EC 1.4.3.21). Catalysed by primary-amine oxidase: HEP86_31110.
  AMP <=> ADP. ATP + AMP <=> 2 ADP (R00127, EC 2.7.4.3). Catalysed by adenylate kinase: HEP86_18140.
  IMP <=> 1-(5'-Phosphoribosyl)-5-formamido-4-imidazolecarboxamide. IMP + H2O <=> 1-(5'-Phosphoribosyl)-5-formamido-4-imidazolecarboxamide (R01127, EC 3.5.4.10). Catalysed by phosphoribosylaminoimidazolecarboxamide formyltransferase / IMP cyclohydrolase: purH (HEP86_24990).
  IMP <=> Xanthosine 5'-phosphate. IMP + NAD+ + H2O <=> Xanthosine 5'-phosphate + NADH + H+ (R01130, EC 1.1.1.205). Catalysed by IMP dehydrogenase: HEP86_17920, guaB (HEP86_17925).
  Xanthosine 5'-phosphate <=> Xanthine. Xanthosine 5'-phosphate + Diphosphate <=> Xanthine + 5-Phospho-alpha-D-ribose 1-diphosphate (R02142, EC 2.4.2.8). Catalysed by hypoxanthine phosphoribosyltransferase: hpt (HEP86_23145).
  Xanthosine 5'-phosphate <=> Xanthosine. Xanthosine 5'-phosphate + H2O <=> Xanthosine + Orthophosphate (R02719, EC 3.1.3.5). Catalysed by 5'-nucleotidase: HEP86_08710, HEP86_23880; 5'-nucleotidase: HEP86_15600.
  Xanthosine <=> Xanthine. Xanthosine + Orthophosphate <=> Xanthine + alpha-D-Ribose 1-phosphate (R02297, EC 2.4.2.1). Catalysed by purine-nucleoside phosphorylase: HEP86_25595.
  Sulfate <=> Adenylyl sulfate. ATP + Sulfate <=> Diphosphate + Adenylyl sulfate (R00529, EC 2.7.7.4). Catalysed by sulfate adenylyltransferase subunit 1: HEP86_31340; sulfate adenylyltransferase subunit 2: cysD (HEP86_31345).
  L-Asparagine <=> L-Aspartate. ATP + L-Aspartate + L-Glutamine + H2O <=> AMP + Diphosphate + L-Asparagine + L-Glutamate (R00578, EC 6.3.5.4). Catalysed by asparagine synthase (glutamine-hydrolysing): asnB (HEP86_09780), HEP86_22770, HEP86_33970.
  Ethanol <=> Acetaldehyde. Ethanol + NADP+ <=> Acetaldehyde + NADPH + H+ (R00746, EC 1.1.1.2). Catalysed by alcohol dehydrogenase (NADP+): HEP86_21860.
  Ethanol <=> Acetaldehyde. Ethanol + NAD+ <=> Acetaldehyde + NADH + H+ (R00754, EC 1.1.1.1). Catalysed by alcohol dehydrogenase: HEP86_05025, HEP86_32380; S-(hydroxymethyl)glutathione dehydrogenase / alcohol dehydrogenase: HEP86_09670, HEP86_12850; alcohol dehydrogenase, propanol-preferring: HEP86_04645.
  5-Phosphoribosylamine <=> 5-Phospho-alpha-D-ribose 1-diphosphate. 5-Phosphoribosylamine + Diphosphate + L-Glutamate <=> L-Glutamine + 5-Phospho-alpha-D-ribose 1-diphosphate + H2O (R01072, EC 2.4.2.14). Catalysed by amidophosphoribosyltransferase: HEP86_19365.
  L-Leucine <=> 4-Methyl-2-oxopentanoate. L-Leucine + 2-Oxoglutarate <=> 4-Methyl-2-oxopentanoate + L-Glutamate (R01090, EC 2.6.1.42). Catalysed by branched-chain amino acid aminotransferase: HEP86_08570, HEP86_28520.
  Butanoyl-CoA <=> Crotonoyl-CoA. Butanoyl-CoA + NAD+ <=> Crotonoyl-CoA + NADH + H+ (R01171, EC 1.3.1.44). Catalysed by enoyl-[acyl-carrier protein] reductase / trans-2-enoyl-CoA reductase (NAD+): fabV (HEP86_01040).
  Butanoyl-CoA <=> Crotonoyl-CoA. Butanoyl-CoA + FAD <=> FADH2 + Crotonoyl-CoA (R01175, EC 1.3.8.7). Catalysed by acyl-CoA dehydrogenase: HEP86_04280, HEP86_09575, HEP86_30670, HEP86_35770, HEP86_38005, HEP86_38010.
  alpha-D-Glucose <=> beta-D-Glucose (R01602, EC 5.1.3.3). Catalysed by aldose 1-epimerase: HEP86_13465, HEP86_19630.
  beta-D-Glucose <=> beta-D-Glucose 6-phosphate. ATP + beta-D-Glucose <=> ADP + beta-D-Glucose 6-phosphate (R01600, EC 2.7.1.2). Catalysed by glucokinase: HEP86_07475, HEP86_11835, HEP86_24215, HEP86_32120.
  beta-D-Glucose <=> beta-D-Glucose 6-phosphate. Polyphosphate + beta-D-Glucose <=> Polyphosphate + beta-D-Glucose 6-phosphate (R02187, EC 2.7.1.63). Catalysed by polyphosphate glucokinase: HEP86_26270.
  Apo-[acyl-carrier protein] <=> Acyl-carrier protein. CoA + Apo-[acyl-carrier protein] <=> Adenosine 3',5'-bisphosphate + Acyl-carrier protein (R01625, EC 2.7.8.7). Catalysed by holo-[acyl-carrier protein] synthase: HEP86_18040; enterobactin synthetase component D / holo-[acyl-carrier protein] synthase: HEP86_31045.
  alpha-D-Glucose <=> alpha-D-Glucose 6-phosphate. ATP + alpha-D-Glucose <=> ADP + alpha-D-Glucose 6-phosphate (R01786, EC 2.7.1.2). Catalysed by glucokinase: HEP86_07475, HEP86_11835, HEP86_24215, HEP86_32120.
  (S)-3-Hydroxybutanoyl-CoA <=> Acetoacetyl-CoA. (S)-3-Hydroxybutanoyl-CoA + NAD+ <=> Acetoacetyl-CoA + NADH + H+ (R01975, EC 1.1.1.35). Catalysed by 3-hydroxyacyl-CoA dehydrogenase / enoyl-CoA hydratase / 3-hydroxybutyryl-CoA epimerase: HEP86_33555.
  alpha-D-Glucose <=> alpha-D-Glucose 6-phosphate. Polyphosphate + alpha-D-Glucose <=> Polyphosphate + alpha-D-Glucose 6-phosphate (R02189, EC 2.7.1.63). Catalysed by polyphosphate glucokinase: HEP86_26270.
  N-Acetylornithine <=> N-Acetyl-L-glutamate 5-semialdehyde. N-Acetylornithine + 2-Oxoglutarate <=> N-Acetyl-L-glutamate 5-semialdehyde + L-Glutamate (R02283, EC 2.6.1.11). Catalysed by acetylornithine/N-succinyldiaminopimelate aminotransferase: HEP86_08775.
  Prunasin <=> Mandelonitrile. Prunasin + H2O <=> Mandelonitrile + D-Glucose (R02558, EC 3.2.1.21). Catalysed by beta-glucosidase: HEP86_14100.
  Prunasin <=> Amygdalin. Prunasin + D-Glucose <=> Amygdalin + H2O (R02985, EC 3.2.1.21). Catalysed by beta-glucosidase: HEP86_14100.
  (S)-3-Hydroxybutanoyl-CoA <=> Crotonoyl-CoA. (S)-3-Hydroxybutanoyl-CoA <=> Crotonoyl-CoA + H2O (R03026, EC 4.2.1.17). Catalysed by enoyl-CoA hydratase: HEP86_28040; 3-hydroxyacyl-CoA dehydrogenase / enoyl-CoA hydratase / 3-hydroxybutyryl-CoA epimerase: HEP86_33555.
  (S)-2-Methylbutanoyl-CoA <=> 2-Methylbut-2-enoyl-CoA. (S)-2-Methylbutanoyl-CoA + Acceptor <=> 2-Methylbut-2-enoyl-CoA + Reduced acceptor (R03172, EC 1.3.8.5, 1.3.8.7). Catalysed by acyl-CoA dehydrogenase: HEP86_04280, HEP86_09575, HEP86_30670, HEP86_35770, HEP86_38005, HEP86_38010; short-chain 2-methylacyl-CoA dehydrogenase: HEP86_15325.
  Links (S)-2-Methylbutanoyl-CoA and CoA. (S)-2-Methylbutanoyl-CoA + Enzyme N6-(dihydrolipoyl)lysine <=> CoA + [Dihydrolipoyllysine-residue (2-methylpropanoyl)transferase] S-(2-methylbutanoyl)dihydrolipoyllysine (R03174, EC 2.3.1.168). Catalysed by 2-oxoisovalerate dehydrogenase E2 component (dihydrolipoyl transacylase): HEP86_20330, HEP86_20395.
  5-Phosphoribosylamine <=> 5'-Phosphoribosylglycinamide. ATP + 5-Phosphoribosylamine + Glycine <=> ADP + Orthophosphate + 5'-Phosphoribosylglycinamide (R04144, EC 6.3.4.13). Catalysed by phosphoribosylamine---glycine ligase: purD (HEP86_19455).
  5'-Phosphoribosylglycinamide <=> 5'-Phosphoribosyl-N-formylglycinamide. 10-Formyltetrahydrofolate + 5'-Phosphoribosylglycinamide <=> Tetrahydrofolate + 5'-Phosphoribosyl-N-formylglycinamide (R04325, EC 2.1.2.2). Catalysed by phosphoribosylglycinamide formyltransferase 1: HEP86_24985.
  5'-Phosphoribosyl-N-formylglycinamide <=> 2-(Formamido)-N1-(5'-phosphoribosyl)acetamidine. ATP + 5'-Phosphoribosyl-N-formylglycinamide + L-Glutamine + H2O <=> ADP + Orthophosphate + 2-(Formamido)-N1-(5'-phosphoribosyl)acetamidine + L-Glutamate (R04463, EC 6.3.5.3). Catalysed by phosphoribosylformylglycinamidine synthase subunit PurS: purS (HEP86_19395); phosphoribosylformylglycinamidine synthase subunit PurQ / glutaminase: purQ; phosphoribosylformylglycinamidine synthase subunit PurL: purL (HEP86_19385).
  2-(Formamido)-N1-(5'-phosphoribosyl)acetamidine <=> Aminoimidazole ribotide. ATP + 2-(Formamido)-N1-(5'-phosphoribosyl)acetamidine <=> ADP + Orthophosphate + Aminoimidazole ribotide (R04208, EC 6.3.3.1). Catalysed by phosphoribosylformylglycinamidine cyclo-ligase: HEP86_19360.
  Aminoimidazole ribotide <=> 5-Carboxyamino-1-(5-phospho-D-ribosyl)imidazole. ATP + Aminoimidazole ribotide + HCO3- <=> ADP + Orthophosphate + 5-Carboxyamino-1-(5-phospho-D-ribosyl)imidazole (R07404, EC 6.3.4.18). Catalysed by 5-(carboxyamino)imidazole ribonucleotide synthase: HEP86_16545.
  5-Carboxyamino-1-(5-phospho-D-ribosyl)imidazole <=> 1-(5-Phospho-D-ribosyl)-5-amino-4-imidazolecarboxylate (R07405, EC 5.4.99.18). Catalysed by 5-(carboxyamino)imidazole ribonucleotide mutase: purE (HEP86_16540).
  1-(5-Phospho-D-ribosyl)-5-amino-4-imidazolecarboxylate <=> 1-(5'-Phosphoribosyl)-5-amino-4-(N-succinocarboxamide)-imidazole. ATP + 1-(5-Phospho-D-ribosyl)-5-amino-4-imidazolecarboxylate + L-Aspartate <=> ADP + Orthophosphate + 1-(5'-Phosphoribosyl)-5-amino-4-(N-succinocarboxamide)-imidazole (R04591, EC 6.3.2.6). Catalysed by phosphoribosylaminoimidazole-succinocarboxamide synthase: HEP86_14880, HEP86_19440.
  1-(5'-Phosphoribosyl)-5-amino-4-(N-succinocarboxamide)-imidazole <=> 1-(5'-Phosphoribosyl)-5-amino-4-imidazolecarboxamide. 1-(5'-Phosphoribosyl)-5-amino-4-(N-succinocarboxamide)-imidazole <=> Fumarate + 1-(5'-Phosphoribosyl)-5-amino-4-imidazolecarboxamide (R04559, EC 4.3.2.2). Catalysed by adenylosuccinate lyase: HEP86_36555.
  1-(5'-Phosphoribosyl)-5-amino-4-imidazolecarboxamide <=> 1-(5'-Phosphoribosyl)-5-formamido-4-imidazolecarboxamide. 10-Formyltetrahydrofolate + 1-(5'-Phosphoribosyl)-5-amino-4-imidazolecarboxamide <=> Tetrahydrofolate + 1-(5'-Phosphoribosyl)-5-formamido-4-imidazolecarboxamide (R04560, EC 2.1.2.3). Catalysed by phosphoribosylaminoimidazolecarboxamide formyltransferase / IMP cyclohydrolase: purH.
  (2S,3S)-3-Hydroxy-2-methylbutanoyl-CoA <=> 2-Methylacetoacetyl-CoA. (2S,3S)-3-Hydroxy-2-methylbutanoyl-CoA + NAD+ <=> 2-Methylacetoacetyl-CoA + NADH + H+ (R04203, EC 1.1.1.35). Catalysed by 3-hydroxyacyl-CoA dehydrogenase / enoyl-CoA hydratase / 3-hydroxybutyryl-CoA epimerase: HEP86_33555.
  (2S,3S)-3-Hydroxy-2-methylbutanoyl-CoA <=> 2-Methylbut-2-enoyl-CoA. (2S,3S)-3-Hydroxy-2-methylbutanoyl-CoA <=> 2-Methylbut-2-enoyl-CoA + H2O (R04204, EC 4.2.1.17). Catalysed by enoyl-CoA hydratase: HEP86_28040; 3-hydroxyacyl-CoA dehydrogenase / enoyl-CoA hydratase / 3-hydroxybutyryl-CoA epimerase: HEP86_33555.
  2-Octaprenyl-6-methoxy-1,4-benzoquinone <=> 2-Octaprenyl-3-methyl-6-methoxy-1,4-benzoquinone. 2-Octaprenyl-6-methoxy-1,4-benzoquinone + S-Adenosyl-L-methionine <=> 2-Octaprenyl-3-methyl-6-methoxy-1,4-benzoquinone + S-Adenosyl-L-homocysteine (R04990). Catalysed by demethylmenaquinone methyltransferase / 2-methoxy-6-polyprenyl-1,4-benzoquinol methylase: HEP86_18635.
  Diplopterol <=> Squalene. Squalene + H2O <=> Diplopterol (R07323, EC 4.2.1.129). Catalysed by squalene-hopene/tetraprenyl-beta-curcumene cyclase: HEP86_03260, shc (HEP86_33755).
  Butanoyl-CoA <=> Crotonoyl-CoA. Butanoyl-CoA + NADP+ <=> Crotonoyl-CoA + NADPH + H+ (R09738, EC 1.3.1.86). Catalysed by crotonyl-CoA reductase: ccrA (HEP86_32940).
  dTDP-6-deoxy-beta-L-talose <=> dTDP-L-rhamnose (R10279, EC 5.1.3.25). Catalysed by dTDP-L-rhamnose 4-epimerase: HEP86_31460, HEP86_35080.
  Very-long-chain acyl-CoA <=> Very-long-chain alpha-carboxyacyl-CoA. ATP + Very-long-chain acyl-CoA + HCO3- <=> ADP + Orthophosphate + Very-long-chain alpha-carboxyacyl-CoA (R13256, EC 6.4.1.-). Catalysed by acetyl-CoA/propionyl-CoA/long-chain acyl-CoA carboxylase, biotin carboxylase, biotin carboxyl carrier protein: HEP86_25625; propionyl-CoA/long-chain acyl-CoA carboxylase carboxyl transferase subunit: HEP86_25660; acyl-CoA carboxylase epsilon subunit: HEP86_25655.
  Bilirubin <=> Biliverdin. Bilirubin + Oxidised coenzyme F420-(gamma-Glu)n <=> Biliverdin + Reduced coenzyme F420-(gamma-Glu)n (R12481, EC 1.3.98.-). Catalysed by F420H(2)-dependent biliverdin reductase: HEP86_19670.
  Links Very-long-chain acyl-[acyl-carrier protein] and Very-long-chain trans-2-enoyl-[acyl-carrier protein]. Very-long-chain acyl-[acyl-carrier protein] + NAD+ <=> Very-long-chain trans-2-enoyl-[acyl-carrier protein] + NADH + H+ (R13265, EC 1.3.1.118). Catalysed by meromycolic acid enoyl-[acyl-carrier protein] reductase: fabI.
  UDP-glucose <=> D-Glucose 1-phosphate. UTP + D-Glucose 1-phosphate <=> Diphosphate + UDP-glucose (R00289, EC 2.7.7.9). Catalysed by UTP--glucose-1-phosphate uridylyltransferase: galU (HEP86_17280).
  D-Fructose <=> D-Fructose 6-phosphate. ATP + D-Fructose <=> ADP + D-Fructose 6-phosphate (R00760, EC 2.7.1.4). Catalysed by fructokinase: HEP86_10965.
  Sucrose <=> D-Fructose. Sucrose + H2O <=> D-Fructose + D-Glucose (R00801, EC 3.2.1.20). Catalysed by alpha-glucosidase: HEP86_00740, HEP86_12425, HEP86_12445, HEP86_31315.
  UDP-glucose <=> alpha,alpha'-Trehalose 6-phosphate. UDP-glucose + alpha-D-Glucose 6-phosphate <=> UDP + alpha,alpha'-Trehalose 6-phosphate (R02737, EC 2.4.1.15). Catalysed by trehalose 6-phosphate synthase: HEP86_24235.
  alpha,alpha'-Trehalose 6-phosphate <=> alpha,alpha-Trehalose. alpha,alpha'-Trehalose 6-phosphate + H2O <=> alpha,alpha-Trehalose + Orthophosphate (R02778, EC 3.1.3.12). Catalysed by trehalose 6-phosphate phosphatase: otsB (HEP86_24230).
  (S)-3-Methyl-2-oxopentanoic acid + Enzyme N6-(lipoyl)lysine <=> [Dihydrolipoyllysine-residue (2-methylpropanoyl)transferase] S-(2-methylbutanoyl)dihydrolipoyllysine + CO2 (R04225, EC 1.2.4.4). Catalysed by 2-oxoisovalerate dehydrogenase E1 component subunit alpha: pdhA (HEP86_20340), pdhA (HEP86_20405); 2-oxoisovalerate dehydrogenase E1 component subunit beta: HEP86_20335, HEP86_20400.
  Prephytoene diphosphate <=> all-trans-Phytoene + Diphosphate (R07270, EC 2.5.1.32). Catalysed by 15-cis-phytoene synthase: HEP86_05245, hpnD.
  Enzyme N6-(dihydrolipoyl)lysine + NAD+ <=> Enzyme N6-(lipoyl)lysine + NADH + H+ (R07618, EC 1.8.1.4). Catalysed by dihydrolipoyl dehydrogenase: lpdA.
  Long-chain acyl-[acyl-carrier protein] + NAD+ <=> Long-chain trans-2-enoyl-[acyl-carrier protein] + NADH + H+ (R13261, EC 1.3.1.118). Catalysed by meromycolic acid enoyl-[acyl-carrier protein] reductase: fabI.

Other genes on the map
  HEP86_02545: pyruvate, orthophosphate dikinase [K01006; EC 2.7.9.1]
  HEP86_13900: pyruvate, orthophosphate dikinase [K01006; EC 2.7.9.1]

Modules complete in this genome
  Valine/isoleucine biosynthesis, pyruvate => valine / 2-oxobutanoate => isoleucine (M00019)
  Riboflavin biosynthesis, plants and bacteria, GTP => riboflavin/FMN/FAD (M00125)
  C10-C20 isoprenoid biosynthesis, bacteria (M00364)
  C10-C20 isoprenoid biosynthesis, archaea (M00365)
  Histidine biosynthesis, PRPP => histidine (M00026)
  Glyoxylate cycle (M00012)
  Threonine biosynthesis, aspartate => homoserine => threonine (M00018)
  C5 isoprenoid biosynthesis, non-mevalonate pathway (M00096)
  Lycopene biosynthesis, geranylgeranyl-PP => lycopene (M00097)
  Leucine biosynthesis, 2-oxoisovalerate => 2-oxoisocaproate (M00432)
  Siroheme biosynthesis, glutamyl-tRNA => siroheme (M00846)
  Ornithine-ammonia cycle (M00978)
